A KEGG organism pathway
Organism: Paenibacillus glucanolyticus (Prokaryotes > Bacteria > Bacilli > Paenibacillus)
Derived from the reference map by orthology, which does not show that the pathway is active here.
Only part of this genome's gene assignments is listed here.

[Reaction sequence 1 (genes listed for only part of it)]
1) L-Aspartate <=> 4-Phospho-L-aspartate. ATP + L-Aspartate <=> ADP + 4-Phospho-L-aspartate (R00480, EC 2.7.2.4). Catalysed by aspartate kinase: A3958_19055.
2) 4-Phospho-L-aspartate <=> L-Aspartate 4-semialdehyde. Reaction R02291.
3) L-Aspartate 4-semialdehyde <=> L-2,4-Diaminobutanoate. L-Glutamate + L-Aspartate 4-semialdehyde <=> 2-Oxoglutarate + L-2,4-Diaminobutanoate (R06977, EC 2.6.1.76). Catalysed by diaminobutyrate-2-oxoglutarate transaminase: A3958_06110.
4) L-2,4-Diaminobutanoate <=> N(gamma)-Acetyldiaminobutyrate. Reaction R06978.
5) N(gamma)-Acetyldiaminobutyrate <=> Ectoine. N(gamma)-Acetyldiaminobutyrate <=> H2O + Ectoine (R06979, EC 4.2.1.108). Catalysed by L-ectoine synthase: ectC (A3958_06105).

[Reaction sequence 2 (genes listed for only part of it)]
1) D-Fructose 6-phosphate + D-Glyceraldehyde 3-phosphate <=> D-Erythrose 4-phosphate + D-Xylulose 5-phosphate (R01067, EC 2.2.1.1). Catalysed by transketolase: A3958_03730.
2) D-Erythrose 4-phosphate + D-Fructose 6-phosphate <=> Sedoheptulose 7-phosphate + D-Glyceraldehyde 3-phosphate. Reaction R08575.
3) Sedoheptulose 7-phosphate + D-Glyceraldehyde 3-phosphate <=> D-Ribose 5-phosphate + D-Xylulose 5-phosphate (R01641, EC 2.2.1.1). Catalysed by transketolase: A3958_03730.
4) D-Xylulose 5-phosphate <=> D-Ribulose 5-phosphate. Reaction R01529.
5) D-Ribulose 5-phosphate <=> D-Ribose 5-phosphate. D-Ribose 5-phosphate <=> D-Ribulose 5-phosphate (R01056, EC 5.3.1.6). Catalysed by ribose 5-phosphate isomerase A: A3958_26115.

[Reaction sequence 3 (genes listed for only part of it)]
1) CO2 + D-Ribulose 1,5-bisphosphate <=> 3-Phospho-D-glycerate. Reaction R00024.
2) 3-Phospho-D-glycerate <=> 3-Phospho-D-glyceroyl phosphate. ATP + 3-Phospho-D-glycerate <=> ADP + 3-Phospho-D-glyceroyl phosphate (R01512, EC 2.7.2.3). Catalysed by phosphoglycerate kinase: pgk (A3958_10520).
3) 3-Phospho-D-glyceroyl phosphate <=> D-Glyceraldehyde 3-phosphate. Reaction R01061 or R01063.
4) D-Glyceraldehyde 3-phosphate <=> Glycerone phosphate (R01015, EC 5.3.1.1). Catalysed by triosephosphate isomerase (TIM): tpiA (A3958_10525).
5) D-Glyceraldehyde 3-phosphate + Glycerone phosphate <=> D-Fructose 1,6-bisphosphate. D-Fructose 1,6-bisphosphate <=> Glycerone phosphate + D-Glyceraldehyde 3-phosphate (R01068, EC 4.1.2.13). Catalysed by fructose-bisphosphate aldolase, class II: A3958_10040.
6) D-Fructose 1,6-bisphosphate <=> D-Fructose 6-phosphate. D-Fructose 1,6-bisphosphate + H2O <=> D-Fructose 6-phosphate + Orthophosphate (R00762, EC 3.1.3.11). Catalysed by fructose-1,6-bisphosphatase II: glpX (A3958_02930).
7) D-Fructose 6-phosphate + D-Glyceraldehyde 3-phosphate <=> D-Erythrose 4-phosphate + D-Xylulose 5-phosphate. Reaction R01067 (A3958_03730), as in step 1 of reaction sequence 2.
8) D-Erythrose 4-phosphate + Glycerone phosphate <=> Sedoheptulose 1,7-bisphosphate. Sedoheptulose 1,7-bisphosphate <=> Glycerone phosphate + D-Erythrose 4-phosphate (R01829, EC 4.1.2.13). Catalysed by fructose-bisphosphate aldolase, class II: A3958_10040.
9) From the product of step 7: D-Erythrose 4-phosphate + D-Fructose 6-phosphate <=> Sedoheptulose 7-phosphate + D-Glyceraldehyde 3-phosphate. Reaction R08575.
10) From the product of step 8: Sedoheptulose 1,7-bisphosphate <=> Sedoheptulose 7-phosphate. Reaction R01845.
11) Sedoheptulose 7-phosphate + D-Glyceraldehyde 3-phosphate <=> D-Ribose 5-phosphate + D-Xylulose 5-phosphate. Reaction R01641 (A3958_03730), as in step 3 of reaction sequence 2.
12) D-Ribose 5-phosphate <=> D-Ribulose 5-phosphate. Reaction R01056 (A3958_26115), as in step 5 of reaction sequence 2.
13) From the product of step 11: D-Xylulose 5-phosphate <=> D-Ribulose 5-phosphate. Reaction R01529.
14) D-Ribulose 5-phosphate <=> D-Ribulose 1,5-bisphosphate. Reaction R01523.

[Reaction sequence 4 (genes listed for only part of it)]
1) beta-D-Glucose 6-phosphate <=> D-Glucono-1,5-lactone 6-phosphate. Reaction R02736 or R10907.
2) D-Glucono-1,5-lactone 6-phosphate <=> 6-Phospho-D-gluconate. Reaction R02035.
3) 6-Phospho-D-gluconate <=> D-Ribulose 5-phosphate. 6-Phospho-D-gluconate + NADP+ <=> D-Ribulose 5-phosphate + CO2 + NADPH + H+ (R01528, EC 1.1.1.44). Catalysed by 6-phosphogluconate dehydrogenase: A3958_18155. Alternatively: 6-Phospho-D-gluconate + NAD+ <=> D-Ribulose 5-phosphate + CO2 + NADH + H+ (R10221, EC 1.1.1.343). Catalysed by 6-phosphogluconate dehydrogenase: A3958_18155.
4) D-Ribulose 5-phosphate <=> D-Xylulose 5-phosphate. Reaction R01529.
5) From the product of step 3: D-Ribulose 5-phosphate <=> D-Ribose 5-phosphate. Reaction R01056 (A3958_26115), as in step 5 of reaction sequence 2.
6) D-Ribose 5-phosphate + D-Xylulose 5-phosphate <=> Sedoheptulose 7-phosphate + D-Glyceraldehyde 3-phosphate. Reaction R01641 (A3958_03730), as in step 3 of reaction sequence 2.
7) Sedoheptulose 7-phosphate + D-Glyceraldehyde 3-phosphate <=> D-Erythrose 4-phosphate + D-Fructose 6-phosphate. Reaction R08575.
8) D-Erythrose 4-phosphate + D-Xylulose 5-phosphate <=> D-Fructose 6-phosphate + D-Glyceraldehyde 3-phosphate. Reaction R01067 (A3958_03730), as in step 1 of reaction sequence 2.
9) D-Fructose 6-phosphate <=> alpha-D-Glucose 6-phosphate. alpha-D-Glucose 6-phosphate <=> D-Fructose 6-phosphate (R13199, EC 5.3.1.9). Catalysed by glucose-6-phosphate isomerase: A3958_11315.
10) alpha-D-Glucose 6-phosphate <=> beta-D-Glucose 6-phosphate (R02739, EC 5.3.1.9). Catalysed by glucose-6-phosphate isomerase: A3958_11315.

[Further reactions]
- Succinate <=> Fumarate. Quinone + Succinate <=> Hydroquinone + Fumarate (R02164, EC 1.3.5.1). Catalysed by succinate dehydrogenase flavoprotein subunit: sdhA (A3958_04830); succinate dehydrogenase iron-sulfur subunit: sdhB (A3958_04825).
- Catechol <=> 2-Hydroxymuconate semialdehyde. Catechol + Oxygen <=> 2-Hydroxymuconate semialdehyde (R00816, EC 1.13.11.2). Catalysed by catechol 2,3-dioxygenase: A3958_03510.
- 4-Hydroxy-2-oxopentanoate <=> Pyruvate + Acetaldehyde. Acetaldehyde + Pyruvate <=> 4-Hydroxy-2-oxopentanoate (R00750, EC 4.1.3.39). Catalysed by 4-hydroxy 2-oxovalerate aldolase: A3958_03315.
- Acetaldehyde <=> Acetyl-CoA. Acetaldehyde + CoA + NAD+ <=> Acetyl-CoA + NADH + H+ (R00228, EC 1.2.1.10). Catalysed by acetaldehyde dehydrogenase / alcohol dehydrogenase: A3958_18925.
- 4-Methylcatechol <=> 2-Hydroxy-5-methyl-cis,cis-muconic semialdehyde. 4-Methylcatechol + Oxygen <=> 2-Hydroxy-5-methyl-cis,cis-muconic semialdehyde (R05295, EC 1.13.11.2). Catalysed by catechol 2,3-dioxygenase: A3958_03510.
- Succinate <=> Succinyl-CoA. ATP + Succinate + CoA <=> ADP + Orthophosphate + Succinyl-CoA (R00405, EC 6.2.1.5). Catalysed by succinyl-CoA synthetase beta subunit: sucC (A3958_25850).
- Oxaloacetate + Acetyl-CoA <=> Citrate. Citrate + CoA <=> Acetyl-CoA + H2O + Oxaloacetate (R00351, EC 2.3.3.5). Catalysed by 2-methylcitrate synthase: A3958_02335.
- 5-Oxopentanoate <=> Glutarate. 5-Oxopentanoate + NAD+ + H2O <=> Glutarate + NADH + H+ (R02401, EC 1.2.1.20). Catalysed by succinate-semialdehyde dehydrogenase / glutarate-semialdehyde dehydrogenase: gabD (A3958_26300).
- L-Lysine <=> D-Lysine (R00460, EC 5.1.1.10). Catalysed by amino-acid racemase: A3958_04145.
- 2-Phospho-D-glycerate <=> Phosphoenolpyruvate. 2-Phospho-D-glycerate <=> Phosphoenolpyruvate + H2O (R00658, EC 4.2.1.11). Catalysed by enolase 1/2/3: eno (A3958_10535).
- L-Ribulose 5-phosphate <=> D-Xylulose 5-phosphate (R05850, EC 5.1.3.4). Catalysed by L-ribulose-5-phosphate 4-epimerase: araD (A3958_16795).
- D-Galacturonate <=> D-Tagaturonate (R01983, EC 5.3.1.12). Catalysed by glucuronate isomerase: A3958_08375.
- Oxaloacetate <=> Phosphoenolpyruvate. ATP + Oxaloacetate <=> ADP + Phosphoenolpyruvate + CO2 (R00341, EC 4.1.1.49). Catalysed by phosphoenolpyruvate carboxykinase (ATP): A3958_01995.
- Sulfate <=> Adenylyl sulfate. ATP + Sulfate <=> Diphosphate + Adenylyl sulfate (R00529, EC 2.7.7.4). Catalysed by sulfate adenylyltransferase: sat (A3958_06445).
- Pyruvate <=> Acetyl-CoA. Pyruvate + CoA + NAD+ <=> Acetyl-CoA + CO2 + NADH + H+ (R00209, EC 1.2.1.104). Catalysed by pyruvate dehydrogenase E1 component subunit alpha: A3958_20580; dihydrolipoyl dehydrogenase: A3958_20595.
- Succinate semialdehyde <=> Succinate. Succinate semialdehyde + NAD+ + H2O <=> Succinate + NADH + H+ (R00713, EC 1.2.1.16). Catalysed by succinate-semialdehyde dehydrogenase / glutarate-semialdehyde dehydrogenase: gabD.
- Succinate semialdehyde <=> Succinate. Succinate semialdehyde + NADP+ + H2O <=> Succinate + NADPH + H+ (R00714, EC 1.2.1.16, 1.2.1.79). Catalysed by succinate-semialdehyde dehydrogenase / glutarate-semialdehyde dehydrogenase: gabD.
- 2-Oxoglutarate <=> Succinyl-CoA. 2-Oxoglutarate + CoA + NAD+ <=> Succinyl-CoA + CO2 + NADH + H+ (R08549, EC 1.2.1.105). Catalysed by dihydrolipoyl dehydrogenase: A3958_20595.
- Glycerone phosphate <=> Methylglyoxal. Glycerone phosphate <=> Methylglyoxal + Orthophosphate (R01016, EC 4.2.3.3). Catalysed by methylglyoxal synthase: A3958_19755.
- 2-Phospho-D-glycerate <=> 3-Phospho-D-glycerate (R01518, EC 5.4.2.11, 5.4.2.12). Catalysed by 2,3-bisphosphoglycerate-dependent phosphoglycerate mutase: A3958_14395, A3958_26365; 2,3-bisphosphoglycerate-independent phosphoglycerate mutase: A3958_10530.
- alpha-D-Glucose 6-phosphate <=> beta-D-Fructose 6-phosphate (R02740, EC 5.3.1.9). Catalysed by glucose-6-phosphate isomerase: A3958_11315.
- 2,3-Dihydroxytoluene <=> 2-Hydroxy-6-keto-2,4-heptadienoate. 2,3-Dihydroxytoluene + Oxygen <=> 2-Hydroxy-6-keto-2,4-heptadienoate (R04089, EC 1.13.11.2). Catalysed by catechol 2,3-dioxygenase: A3958_03510.
- Urea <=> HCO3- + Ammonia. Urea + 2 H2O <=> HCO3- + 2 Ammonia (R13420, EC 3.5.1.5). Catalysed by urease subunit alpha: ureC (A3958_23020).
- Ammonia <=> L-Glutamine. ATP + L-Glutamate + Ammonia <=> ADP + Orthophosphate + L-Glutamine (R00253, EC 6.3.1.2). Catalysed by glutamine synthetase: A3958_03045.
- Acrylic acid <=> Acrylamide. Acrylic acid + Ammonia <=> Acrylamide + H2O (R05551, EC 3.5.1.4). Catalysed by amidase: A3958_07975.
- Ethanol <=> Acetaldehyde. Ethanol + NAD+ <=> Acetaldehyde + NADH + H+ (R00754, EC 1.1.1.1). Catalysed by acetaldehyde dehydrogenase / alcohol dehydrogenase: A3958_18925.
- D-Fructose 1-phosphate <=> Glycerone phosphate. D-Fructose 1-phosphate <=> Glycerone phosphate + D-Glyceraldehyde (R02568, EC 4.1.2.13). Catalysed by fructose-bisphosphate aldolase, class II: A3958_10040.
- alpha-D-Glucose <=> beta-D-Glucose (R01602, EC 5.1.3.3). Catalysed by aldose 1-epimerase: A3958_26260.
- D-Glucose 1-phosphate <=> alpha-D-Glucose 6-phosphate (R00959, EC 5.4.2.2). Catalysed by phosphoglucomutase: A3958_12190.
- Butanal <=> Butanoyl-CoA. Butanal + CoA + NAD+ <=> Butanoyl-CoA + NADH + H+ (R01172, EC 1.2.1.10). Catalysed by acetaldehyde dehydrogenase / alcohol dehydrogenase: A3958_18925.
- D-Glucuronate <=> D-Fructuronate (R01482, EC 5.3.1.12). Catalysed by glucuronate isomerase: A3958_08375.
- L-Homoserine <=> L-Aspartate 4-semialdehyde. L-Homoserine + NAD+ <=> L-Aspartate 4-semialdehyde + NADH + H+ (R01773, EC 1.1.1.3). Catalysed by homoserine dehydrogenase: A3958_16285.
- L-Homoserine <=> L-Aspartate 4-semialdehyde. L-Homoserine + NADP+ <=> L-Aspartate 4-semialdehyde + NADPH + H+ (R01775, EC 1.1.1.3). Catalysed by homoserine dehydrogenase: A3958_16285.
- L-Fucose <=> L-Fuculose (R03163, EC 5.3.1.25, 5.3.1.3). Catalysed by L-fucose/D-arabinose isomerase: fucI (A3958_24300).
- 3-Sulfocatechol <=> 2-Hydroxymuconate. 3-Sulfocatechol + Oxygen + H2O <=> 2-Hydroxymuconate + Sulfite (R07795, EC 1.13.11.2). Catalysed by catechol 2,3-dioxygenase: A3958_03510.
- trans-3-Chloro-2-propene-1-ol <=> trans-3-Chloroallyl aldehyde. trans-3-Chloro-2-propene-1-ol + NAD+ <=> trans-3-Chloroallyl aldehyde + NADH + H+ (R05233, EC 1.1.1.1). Catalysed by acetaldehyde dehydrogenase / alcohol dehydrogenase: A3958_18925.
- cis-3-Chloro-2-propene-1-ol <=> cis-3-Chloroallyl aldehyde. cis-3-Chloro-2-propene-1-ol + NAD+ <=> cis-3-Chloroallyl aldehyde + NADH + H+ (R05234, EC 1.1.1.1). Catalysed by acetaldehyde dehydrogenase / alcohol dehydrogenase: A3958_18925.
- 3-Vinylcatechol <=> 2-Hydroxy-6-oxoocta-2,4,7-trienoate. 3-Vinylcatechol + Oxygen <=> 2-Hydroxy-6-oxoocta-2,4,7-trienoate (R05404, EC 1.13.11.2). Catalysed by catechol 2,3-dioxygenase: A3958_03510.
- 4-Chlorocatechol <=> 5-Chloro-2-hydroxymuconic semialdehyde. 4-Chlorocatechol + Oxygen <=> 5-Chloro-2-hydroxymuconic semialdehyde (R05406, EC 1.13.11.2). Catalysed by catechol 2,3-dioxygenase: A3958_03510.
- 1-Hydroxymethylnaphthalene <=> 1-Naphthaldehyde. 1-Hydroxymethylnaphthalene + NAD+ <=> 1-Naphthaldehyde + NADH + H+ (R06917, EC 1.1.1.1). Catalysed by acetaldehyde dehydrogenase / alcohol dehydrogenase: A3958_18925.
- (2-Naphthyl)methanol <=> 2-Naphthaldehyde. (2-Naphthyl)methanol + NAD+ <=> 2-Naphthaldehyde + NADH + H+ (R06927, EC 1.1.1.1). Catalysed by acetaldehyde dehydrogenase / alcohol dehydrogenase: A3958_18925.
- 2-Phenylacetamide <=> Phenylacetic acid. 2-Phenylacetamide + H2O <=> Phenylacetic acid + Ammonia (R02540, EC 3.5.1.4). Catalysed by amidase: A3958_07975.
- Benzamide <=> Benzoate. Benzamide + H2O <=> Benzoate + Ammonia (R05590, EC 3.5.1.4). Catalysed by amidase: A3958_07975.

This pathway is Microbial metabolism in diverse environments - Paenibacillus glucanolyticus.
KEGG pathway pglu01120
Class: Pathway map

[Modules complete in this genome]
- Ectoine biosynthesis, aspartate => ectoine (M00033)
- Formaldehyde assimilation, ribulose monophosphate pathway (M00345)
- Pentose phosphate pathway, non-oxidative phase, fructose-6P => ribose-5P (M00007)
- Pentose phosphate pathway, archaea, fructose-6P => ribose-5P (M00580)
